Transport, periplasmatic in Acinetobacter baumannii OIFC047 (part 1 of 2)
Subsystem of AGORA2 Acinetobacter baumannii OIFC047, a genome-scale metabolic model of Acinetobacter baumannii OIFC047, version 2.01. It holds 299 reactions.

- 2-Hydroxyphenylacetate [extracellular space] <=> 2-Hydroxyphenylacetate [periplasm]. 2-Hydroxyphenylacetate diffusion extracellular to periplasm, no gene assigned.
- 2-Hydroxyphenylacetate [periplasm] + H+ [periplasm] <=> 2-Hydroxyphenylacetate [cytosol] + H+ [cytosol]. 2-Hydroxyphenylacetate transport in via proton symport reversible, periplasmatic, no gene assigned.
- 4-Aminobutanoate [extracellular space] <=> 4-Aminobutanoate [periplasm]. 4-Aminobutanoate diffusion extracellular to periplasm, no gene assigned.
- 4-Aminobutanoate [periplasm] + H+ [periplasm] <=> 4-Aminobutanoate [cytosol] + H+ [cytosol]. Transport of 4-Aminobutyrate  via Proton Symport, Reversible, periplasmatic, no gene assigned.
- 4-hydroxyphenylacetate [extracellular space] <=> 4-hydroxyphenylacetate [periplasm]. 4-hydroxyphenylacetate diffusion extracellular to periplasm, no gene assigned.
- 4-hydroxyphenylacetate [periplasm] + H+ [periplasm] <=> 4-hydroxyphenylacetate [cytosol] + H+ [cytosol]. hydroxyphenylacetate transport in via proton symporter, periplasmatic, no gene assigned.
- 7-Aminoclonazepam [extracellular space] <=> 7-Aminoclonazepam [periplasm]. 7-Aminoclonazepam diffusion extracellular to periplasm, no gene assigned.
- 7-Aminoclonazepam [periplasm] <=> 7-Aminoclonazepam [cytosol]. 7-Aminoclonazepam transport, reversible, hypothetical reaction, periplasmatic, no gene assigned.
- Acetoacetate [extracellular space] <=> Acetoacetate [periplasm]. acetoacetate diffusion extracellular to periplasm, no gene assigned.
- Acetoacetate [periplasm] + H+ [periplasm] <=> Acetoacetate [cytosol] + H+ [cytosol]. Acetoacetate Transport via Proton Symport, periplasmatic, no gene assigned.
- Acetaldehyde [extracellular space] <=> Acetaldehyde [periplasm]. acetaldehyde diffusion extracellular to periplasm, no gene assigned.
- Acetaldehyde [periplasm] <=> Acetaldehyde [cytosol]. Acetaldehyde Reversible Transport, periplasmatic, no gene assigned.
- N-acetyl-D-glucosamine [extracellular space] <=> N-acetyl-D-glucosamine [periplasm]. N-acetyl-D-glucosamine diffusion extracellular to periplasm, no gene assigned.
- N-acetyl-D-glucosamine [periplasm] + Phosphoenolpyruvate [cytosol] => N-acetyl-D-glucosamine 6-phosphate(2-) [cytosol] + Pyruvate [cytosol]. N-Acetyl-D-glucosamine transport via PEP:Pyr PTS, periplasmatic, no gene assigned.
- Acetate [extracellular space] <=> Acetate [periplasm]. acetate diffusion extracellular to periplasm, no gene assigned.
- Acetate [periplasm] <=> Acetate [cytosol]. acetate transporter, periplasmatic, no gene assigned.
- Adenine [extracellular space] <=> Adenine [periplasm]. Adenine diffusion extracellular to periplasm, no gene assigned.
- 2-Oxoglutarate [extracellular space] <=> 2-Oxoglutarate [periplasm]. 2-Oxoglutarate diffusion extracellular to periplasm, no gene assigned.
- 2-Oxoglutarate [periplasm] + H+ [periplasm] <=> 2-Oxoglutarate [cytosol] + H+ [cytosol]. 2-oxoglutarate reversible transport via symport, periplasmatic, no gene assigned.
- L-alanyl-L-aspartate [extracellular space] <=> L-alanyl-L-aspartate [periplasm]. L-alanyl-L-aspartate diffusion extracellular to periplasm, no gene assigned.
- L-alanyl-L-aspartate [periplasm] + ATP [cytosol] + H2O [cytosol] => ADP [cytosol] + L-alanyl-L-aspartate [cytosol] + H+ [cytosol] + phosphate [cytosol]. L-alanyl-L-aspartate transport via ABC system, periplasmatic, no gene assigned.
- L-alanyl-L-glutamine [extracellular space] <=> L-alanyl-L-glutamine [periplasm]. L-alanyl-L-glutamine diffusion extracellular to periplasm, no gene assigned.
- L-alanyl-L-glutamine [periplasm] + ATP [cytosol] + H2O [cytosol] => ADP [cytosol] + L-alanyl-L-glutamine [cytosol] + H+ [cytosol] + phosphate [cytosol]. L-alanyl-L-glutamine transport via ABC system, periplasmatic, no gene assigned.
- L-alanyl-L-glutamate [extracellular space] <=> L-alanyl-L-glutamate [periplasm]. L-alanyl-L-glutamate diffusion extracellular to periplasm, no gene assigned.
- L-alanyl-L-glutamate [periplasm] + ATP [cytosol] + H2O [cytosol] => ADP [cytosol] + L-alanyl-L-glutamate [cytosol] + H+ [cytosol] + phosphate [cytosol]. L-alanyl-L-glutamate transport via ABC system, periplasmatic, no gene assigned.
- L-alanylglycine [extracellular space] <=> L-alanylglycine [periplasm]. L-alanylglycine diffusion extracellular to periplasm, no gene assigned.
- L-alanylglycine [periplasm] + ATP [cytosol] + H2O [cytosol] => ADP [cytosol] + L-alanylglycine [cytosol] + H+ [cytosol] + phosphate [cytosol]. L-alanylglycine transport via ABC system, periplasmatic, no gene assigned.
- L-alanyl-L-histidine [extracellular space] <=> L-alanyl-L-histidine [periplasm]. L-alanyl-L-histidine diffusion extracellular to periplasm, no gene assigned.
- L-alanyl-L-histidine [periplasm] + ATP [cytosol] + H2O [cytosol] => ADP [cytosol] + L-alanyl-L-histidine [cytosol] + H+ [cytosol] + phosphate [cytosol]. L-alanyl-L-histidine transport via ABC system, periplasmatic, no gene assigned.
- L-alanyl-L-leucine [extracellular space] <=> L-alanyl-L-leucine [periplasm]. L-alanyl-L-leucine diffusion extracellular to periplasm, no gene assigned.
- L-alanyl-L-leucine [periplasm] + ATP [cytosol] + H2O [cytosol] => ADP [cytosol] + L-alanyl-L-leucine [cytosol] + H+ [cytosol] + phosphate [cytosol]. L-alanyl-L-leucine transport via ABC system, periplasmatic, no gene assigned.
- L-alanyl-L-threonine [extracellular space] <=> L-alanyl-L-threonine [periplasm]. L-alanyl-L-threonine diffusion extracellular to periplasm, no gene assigned.
- L-alanyl-L-threonine [periplasm] + ATP [cytosol] + H2O [cytosol] => ADP [cytosol] + L-alanyl-L-threonine [cytosol] + H+ [cytosol] + phosphate [cytosol]. L-alanyl-L-threonine transport via ABC system, periplasmatic, no gene assigned.
- D-alanine [extracellular space] <=> D-alanine [periplasm]. D-alanine diffusion extracellular to periplasm, no gene assigned.
- D-alanine [periplasm] + H+ [periplasm] <=> D-alanine [cytosol] + H+ [cytosol]. D-Alanine Transport via Proton Symport, periplasmatic, no gene assigned.
- L-alanine [extracellular space] <=> L-alanine [periplasm]. L-alanine diffusion extracellular to periplasm, no gene assigned.
- L-alanine [periplasm] <=> L-alanine [cytosol]. Transport of Alanine via Pat4, periplasmatic, no gene assigned.
- L-alanine [periplasm] + H+ [periplasm] => L-alanine [cytosol] + H+ [cytosol]. L-alanine transport in via proton symport, periplasmatic, no gene assigned.
- L-alanine [periplasm] + Sodium [periplasm] => L-alanine [cytosol] + Sodium [cytosol]. Alanine-Sodium Symporter, periplasmatic, no gene assigned.
- Allantoin [extracellular space] <=> Allantoin [periplasm]. Allantoin diffusion extracellular to periplasm, no gene assigned.
- Allantoin [periplasm] + H+ [periplasm] <=> Allantoin [cytosol] + H+ [cytosol]. Allatoin transport in via proton symport, periplasmatic, no gene assigned.
- 7-Amino Nitrozepam [extracellular space] <=> 7-Amino Nitrozepam [periplasm]. 7-Amino Nitrozepam diffusion extracellular to periplasm, no gene assigned.
- 7-Amino Nitrozepam [periplasm] <=> 7-Amino Nitrozepam [cytosol]. 7-Amino Nitrozepam transport, reversible, hypothetical reaction, periplasmatic, no gene assigned.
- Arbutin [extracellular space] <=> Arbutin [periplasm]. Arbutin diffusion extracellular to periplasm, no gene assigned.
- Arbutin [periplasm] + Phosphoenolpyruvate [cytosol] => Arbutin 6-phosphate [cytosol] + Pyruvate [cytosol]. arbutin transport via PEP:Pyr PTS, periplasmatic, no gene assigned.
- L-arginine [extracellular space] <=> L-arginine [periplasm]. L-arginine diffusion extracellular to periplasm, no gene assigned.
- L-arginine [periplasm] + H+ [periplasm] => L-arginine [cytosol] + H+ [cytosol]. L arginine transport in via proton symport, periplasmatic, no gene assigned.
- L-arginine [periplasm] + Ornithine [cytosol] <=> L-arginine [cytosol] + Ornithine [periplasm]. Y+Lat2 Utilized Transport, periplasmatic, no gene assigned.
- ATP [cytosol] + H2O [cytosol] + Ornithine [periplasm] => ADP [cytosol] + H+ [cytosol] + Ornithine [cytosol] + phosphate [cytosol]. ornithine transport via ABC system, periplasmatic (EC 3.6.3.21), no gene assigned.
- Ornithine [extracellular space] <=> Ornithine [periplasm]. Ornithine diffusion extracellular to periplasm, no gene assigned.
- L-aspartate [extracellular space] <=> L-aspartate [periplasm]. L-aspartate diffusion extracellular to periplasm, no gene assigned.
- L-aspartate [periplasm] + ATP [cytosol] + H2O [cytosol] => ADP [cytosol] + L-aspartate [cytosol] + H+ [cytosol] + phosphate [cytosol]. L-aspartate transport via ABC system, periplasmatic (EC 3.6.3.21), no gene assigned.
- L-aspartate [periplasm] + H+ [periplasm] <=> L-aspartate [cytosol] + H+ [cytosol]. L-aspartate reversible transport via proton symport, periplasmatic, no gene assigned.
- L-aspartate [periplasm] + 2 H+ [periplasm] => L-aspartate [cytosol] + 2 H+ [cytosol]. Aspartate transport via proton symport (2 H) irreversible, periplasmatic, no gene assigned.
- (R)-3-hydroxybutyrate [extracellular space] <=> (R)-3-hydroxybutyrate [periplasm]. (R)-3-hydroxybutyrate diffusion extracellular to periplasm, no gene assigned.
- (R)-3-hydroxybutyrate [periplasm] <=> (R)-3-hydroxybutyrate [cytosol]. Transport of (R)-3-hydroxybutanoate [extraorganism-cytosol](passive), periplasmatic, no gene assigned.
- butanesulfonate [extracellular space] <=> butanesulfonate [periplasm]. butanesulfonate diffusion extracellular to periplasm, no gene assigned.
- ATP [cytosol] + butanesulfonate [periplasm] + H2O [cytosol] => ADP [cytosol] + butanesulfonate [cytosol] + H+ [cytosol] + phosphate [cytosol]. butanesulfonate transport via ABC system, periplasmatic, no gene assigned.
- Butyrate [extracellular space] <=> Butyrate [periplasm]. butyrate diffusion extracellular to periplasm, no gene assigned.
- Butyrate [periplasm] + H+ [periplasm] <=> Butyrate [cytosol] + H+ [cytosol]. Butyrate Transport via Proton Symport, Reversible, periplasmatic, no gene assigned.
- calcium(2+) [extracellular space] <=> calcium(2+) [periplasm]. calcium(2+) diffusion extracellular to periplasm (EC 3.6.3.8), no gene assigned.
- calcium(2+) [periplasm] + H+ [cytosol] => calcium(2+) [cytosol] + H+ [periplasm]. Calcium transport via proton antiport, irreversible, periplasmatic, no gene assigned.
- ATP [cytosol] + Cadmium [cytosol] + H2O [cytosol] => ADP [cytosol] + Cadmium [periplasm] + H+ [cytosol] + phosphate [cytosol]. cadmium transport out via ABC system, periplasmatic, no gene assigned.
- Cadmium [cytosol] + H+ [periplasm] + potassium [periplasm] <=> Cadmium [periplasm] + H+ [cytosol] + potassium [cytosol]. cadmium transport out via antiport, reversible, periplasmatic, no gene assigned.
- Cadmium [extracellular space] <=> Cadmium [periplasm]. Cadmium diffusion extracellular to periplasm, no gene assigned.
- potassium [periplasm] <=> potassium [cytosol]. potassium transport via uniport reversible (facilitated diffusion), periplasmatic, no gene assigned.
- H+ [periplasm] + potassium [cytosol] => H+ [cytosol] + potassium [periplasm]. potassium proton antiporter irreversible, periplasmatic, no gene assigned.
- potassium [extracellular space] <=> potassium [periplasm]. potassium diffusion extracellular to periplasm, no gene assigned.
- H+ [periplasm] + potassium [periplasm] + Zinc [cytosol] <=> H+ [cytosol] + potassium [cytosol] + Zinc [periplasm]. ZN2t4, periplasmatic, no gene assigned.
- Zinc [extracellular space] <=> Zinc [periplasm]. Zinc diffusion extracellular to periplasm, no gene assigned.
- ATP [cytosol] + H2O [cytosol] + Zinc [periplasm] => ADP [cytosol] + H+ [cytosol] + phosphate [cytosol] + Zinc [cytosol]. zinc transport via ABC system, periplasmatic (EC 3.6.3.5), no gene assigned.
- L-cysteinylglycine [extracellular space] <=> L-cysteinylglycine [periplasm]. L-cysteinylglycine diffusion extracellular to periplasm, no gene assigned.
- ATP [cytosol] + L-cysteinylglycine [periplasm] + H2O [cytosol] => ADP [cytosol] + L-cysteinylglycine [cytosol] + H+ [cytosol] + phosphate [cytosol]. L-cysteinylglycine transport via ABC system, periplasmatic, no gene assigned.
- Chloramphenicol [extracellular space] <=> Chloramphenicol [periplasm]. Chloramphenicol diffusion extracellular to periplasm, no gene assigned.
- Chloramphenicol [periplasm] <=> Chloramphenicol [cytosol]. Chloramphenicol transport, reversible, hypothetical reaction, periplasmatic, no gene assigned.
- Choline [extracellular space] <=> Choline [periplasm]. Choline diffusion extracellular to periplasm, no gene assigned.
- Choline [periplasm] + H+ [periplasm] <=> Choline [cytosol] + H+ [cytosol]. choline transport via proton symport, reversible, periplasmatic, no gene assigned.
- Chloride [extracellular space] <=> Chloride [periplasm]. Chloride diffusion extracellular to periplasm, no gene assigned.
- Chloride [periplasm] <=> Chloride [cytosol]. Major Facilitator(MFS) TCDB:2.A.1.14.6, periplasmatic, no gene assigned.
- CO2 [extracellular space] <=> CO2 [periplasm]. carbon dioxide diffusion extracellular to periplasm, no gene assigned.
- CO2 [periplasm] <=> CO2 [cytosol]. CO2 Transporter via Diffusion, periplasmatic, no gene assigned.
- Co2+ [extracellular space] <=> Co2+ [periplasm]. Co2+ diffusion extracellular to periplasm, no gene assigned.
- Co2+ [cytosol] <=> Co2+ [periplasm]. cobalt transport in/out via permease (no H+), periplasmatic, no gene assigned.
- cytosine [extracellular space] <=> cytosine [periplasm]. cytosine diffusion extracellular to periplasm, no gene assigned.
- cytosine [periplasm] + H+ [periplasm] => cytosine [cytosol] + H+ [cytosol]. cytosine transport in via proton symport, periplasmatic, no gene assigned.
- Cu2+ [extracellular space] <=> Cu2+ [periplasm]. Cu2+ diffusion extracellular to periplasm, no gene assigned.
- ATP [cytosol] + Cu2+ [periplasm] + H2O [cytosol] => ADP [cytosol] + Cu2+ [cytosol] + H+ [cytosol] + phosphate [cytosol]. Copper transport via ABC system, periplasmatic, no gene assigned.
- ATP [cytosol] + Cu2+ [cytosol] + H2O [cytosol] => ADP [cytosol] + Cu2+ [periplasm] + H+ [cytosol] + phosphate [cytosol]. Copper export via ATPase, periplasmatic, no gene assigned.
- Cyanate [extracellular space] <=> Cyanate [periplasm]. Cyanate diffusion extracellular to periplasm, no gene assigned.
- Cyanate [periplasm] + H+ [periplasm] => Cyanate [cytosol] + H+ [cytosol]. Cyanate transport via proton symport, periplasmatic, no gene assigned.
- Clonazepam [extracellular space] <=> Clonazepam [periplasm]. Clonazepam diffusion extracellular to periplasm, no gene assigned.
- Clonazepam [periplasm] <=> Clonazepam [cytosol]. Clonazepam transport, reversible, hypothetical reaction, periplasmatic, no gene assigned.
- ethanesulfonate [extracellular space] <=> ethanesulfonate [periplasm]. ethanesulfonate diffusion extracellular to periplasm, no gene assigned.
- ATP [cytosol] + ethanesulfonate [periplasm] + H2O [cytosol] => ADP [cytosol] + ethanesulfonate [cytosol] + H+ [cytosol] + phosphate [cytosol]. ethanesulfonate transport via ABC system, periplasmatic, no gene assigned.
- Ethanol [extracellular space] <=> Ethanol [periplasm]. ethanol diffusion extracellular to periplasm, no gene assigned.
- Ethanol [periplasm] + H+ [periplasm] <=> Ethanol [cytosol] + H+ [cytosol]. ethanol reversible transport via proton symport, periplasmatic, no gene assigned.
- Fe2+ [extracellular space] <=> Fe2+ [periplasm]. Fe2+ diffusion extracellular to periplasm, no gene assigned.
- ATP [cytosol] + Fe2+ [periplasm] + H2O [cytosol] => ADP [cytosol] + Fe2+ [cytosol] + H+ [cytosol] + phosphate [cytosol]. iron (II) transport via ABC system, periplasmatic, no gene assigned.
- Fe3+ [extracellular space] <=> Fe3+ [periplasm]. Fe3+ diffusion extracellular to periplasm, no gene assigned.
- ATP [cytosol] + Fe3+ [periplasm] + H2O [cytosol] => ADP [cytosol] + Fe3+ [cytosol] + H+ [cytosol] + phosphate [cytosol]. iron (III) transport via ABC system, periplasmatic (EC 3.6.3.30), no gene assigned.
- Ferrichrome [extracellular space] <=> Ferrichrome [periplasm]. Ferrichrome diffusion extracellular to periplasm, no gene assigned.
- ATP [cytosol] + Ferrichrome [periplasm] + H2O [cytosol] => ADP [cytosol] + Ferrichrome [cytosol] + H+ [cytosol] + phosphate [cytosol]. Ferrichrome transport via ABC module, periplasmatic (EC 3.6.3.34), no gene assigned.
- D-Fructose [extracellular space] <=> D-Fructose [periplasm]. D-Fructose diffusion extracellular to periplasm, no gene assigned.
- D-Fructose [periplasm] + Phosphoenolpyruvate [cytosol] => D-Fructose 1-phosphate [cytosol] + Pyruvate [cytosol]. D-fructose transport via PEP:Pyr PTS, periplasmatic, no gene assigned.
- Fumarate [extracellular space] <=> Fumarate [periplasm]. Fumarate diffusion extracellular to periplasm, no gene assigned.
- Fumarate [periplasm] + 2 H+ [periplasm] => Fumarate [cytosol] + 2 H+ [cytosol]. Fumarate transport via proton symport (2 H), periplasmatic, no gene assigned.
- Fumarate [cytosol] <=> Fumarate [periplasm]. Fumarate transport via diffusion, periplasmatic, no gene assigned.
- D-Galactonate [extracellular space] <=> D-Galactonate [periplasm]. D-Galactonate diffusion extracellular to periplasm, no gene assigned.
- D-Galactonate [periplasm] + H+ [periplasm] <=> D-Galactonate [cytosol] + H+ [cytosol]. D-galactonate transport via proton symport, reversible, periplasmatic, no gene assigned.
- D-Galactarate [extracellular space] <=> D-Galactarate [periplasm]. D-Galactarate diffusion extracellular to periplasm, no gene assigned.
- D-Galactarate [periplasm] + H+ [periplasm] <=> D-Galactarate [cytosol] + H+ [cytosol]. galactarate transport in via proton symport, periplasmatic, no gene assigned.
- galactitol [extracellular space] <=> galactitol [periplasm]. galactitol diffusion extracellular to periplasm, no gene assigned.
- galactitol [periplasm] + Phosphoenolpyruvate [cytosol] => Galactitol 1-phosphate [cytosol] + Pyruvate [cytosol]. Galactitol transport via PEP:Pyr PTS, periplasmatic, no gene assigned.
- D-Glucosamine [extracellular space] <=> D-Glucosamine [periplasm]. D-Glucosamine diffusion extracellular to periplasm, no gene assigned.
- D-Glucosamine [periplasm] + Phosphoenolpyruvate [cytosol] => D-Glucosamine 6-phosphate [cytosol] + Pyruvate [cytosol]. D-glucosamine transport via PEP:Pyr PTS, periplasmatic, no gene assigned.
- glycolaldehyde [extracellular space] <=> glycolaldehyde [periplasm]. glycolaldehyde diffusion extracellular to periplasm, no gene assigned.
- glycolaldehyde [periplasm] <=> glycolaldehyde [cytosol]. Glycoaldehydye reversible transport, periplasmatic, no gene assigned.
- D-gluconate [extracellular space] <=> D-gluconate [periplasm]. D-gluconate diffusion extracellular to periplasm, no gene assigned.
- D-glucarate(2-) [extracellular space] <=> D-glucarate(2-) [periplasm]. D-glucarate(2-) diffusion extracellular to periplasm, no gene assigned.
- D-glucarate(2-) [periplasm] + H+ [periplasm] <=> D-glucarate(2-) [cytosol] + H+ [cytosol]. glucarate transport in via proton symport, periplasmatic, no gene assigned.
- D-glucose [extracellular space] <=> D-glucose [periplasm]. D-glucose diffusion extracellular to periplasm, no gene assigned.
- D-glucose [periplasm] + Phosphoenolpyruvate [cytosol] => D-Glucose 6-phosphate [cytosol] + Pyruvate [cytosol]. D-glucose transport via PEP:Pyr PTS, periplasmatic, no gene assigned.
- L-glutamate [extracellular space] <=> L-glutamate [periplasm]. L-glutamate diffusion extracellular to periplasm, no gene assigned.
- ATP [cytosol] + L-glutamate [periplasm] + H2O [cytosol] => ADP [cytosol] + L-glutamate [cytosol] + H+ [cytosol] + phosphate [cytosol]. L-glutamate transport via ABC system, periplasmatic (EC 3.6.3.21), no gene assigned.
- L-glutamate [periplasm] + H+ [periplasm] <=> L-glutamate [cytosol] + H+ [cytosol]. L-glutamate transport via proton symport, reversible, periplasmatic, no gene assigned.
- L-glutamate [periplasm] + Sodium [periplasm] <=> L-glutamate [cytosol] + Sodium [cytosol]. Na+/glutamate symport (reversible), periplasmatic, no gene assigned.
- Glycyl-L-asparagine [extracellular space] <=> Glycyl-L-asparagine [periplasm]. Glycyl-L-asparagine diffusion extracellular to periplasm, no gene assigned.
- ATP [cytosol] + Glycyl-L-asparagine [periplasm] + H2O [cytosol] => ADP [cytosol] + Glycyl-L-asparagine [cytosol] + H+ [cytosol] + phosphate [cytosol]. Glycyl-L-asparagine transport via ABC system, periplasmatic, no gene assigned.
- Glycyl-L-aspartate [extracellular space] <=> Glycyl-L-aspartate [periplasm]. Glycyl-L-aspartate diffusion extracellular to periplasm, no gene assigned.
- ATP [cytosol] + Glycyl-L-aspartate [periplasm] + H2O [cytosol] => ADP [cytosol] + Glycyl-L-aspartate [cytosol] + H+ [cytosol] + phosphate [cytosol]. Glycyl-L-aspartate transport via ABC system, periplasmatic, no gene assigned.
- glycine betaine [extracellular space] <=> glycine betaine [periplasm]. glycine betaine diffusion extracellular to periplasm, no gene assigned.
- ATP [cytosol] + glycine betaine [periplasm] + H2O [cytosol] => ADP [cytosol] + glycine betaine [cytosol] + H+ [cytosol] + phosphate [cytosol]. Glycine betaine transport via ABC system, periplasmatic, no gene assigned.
- Gly-Cys [extracellular space] <=> Gly-Cys [periplasm]. Gly-Cys diffusion extracellular to periplasm, no gene assigned.
- ATP [cytosol] + Gly-Cys [periplasm] + H2O [cytosol] => ADP [cytosol] + Gly-Cys [cytosol] + H+ [cytosol] + phosphate [cytosol]. Gly-Cys ABC transporter, periplasmatic, no gene assigned.
- Glycyl-L-glutamine [extracellular space] <=> Glycyl-L-glutamine [periplasm]. Glycyl-L-glutamine diffusion extracellular to periplasm, no gene assigned.
- ATP [cytosol] + Glycyl-L-glutamine [periplasm] + H2O [cytosol] => ADP [cytosol] + Glycyl-L-glutamine [cytosol] + H+ [cytosol] + phosphate [cytosol]. Glycyl-L-glutamine transport via ABC system, periplasmatic, no gene assigned.
- Glycyl-L-glutamate [extracellular space] <=> Glycyl-L-glutamate [periplasm]. Glycyl-L-glutamate diffusion extracellular to periplasm, no gene assigned.
- ATP [cytosol] + Glycyl-L-glutamate [periplasm] + H2O [cytosol] => ADP [cytosol] + Glycyl-L-glutamate [cytosol] + H+ [cytosol] + phosphate [cytosol]. Glycyl-L-glutamate transport via ABC system, periplasmatic, no gene assigned.
- Glycylleucine [extracellular space] <=> Glycylleucine [periplasm]. Glycylleucine diffusion extracellular to periplasm, no gene assigned.
- Glycylleucine [periplasm] + H+ [periplasm] => Glycylleucine [cytosol] + H+ [cytosol]. Transport of Glycylleucine by the Apical Pept1 Amino Acid Transporters, periplasmatic, no gene assigned.
- Glycyl-L-methionine [extracellular space] <=> Glycyl-L-methionine [periplasm]. Glycyl-L-methionine diffusion extracellular to periplasm, no gene assigned.
- ATP [cytosol] + Glycyl-L-methionine [periplasm] + H2O [cytosol] => ADP [cytosol] + Glycyl-L-methionine [cytosol] + H+ [cytosol] + phosphate [cytosol]. Glycyl-L-methionine transport via ABC system, periplasmatic, no gene assigned.
- Glycylphenylalanine [extracellular space] <=> Glycylphenylalanine [periplasm]. Glycylphenylalanine diffusion extracellular to periplasm, no gene assigned.
- ATP [cytosol] + Glycylphenylalanine [periplasm] + H2O [cytosol] => ADP [cytosol] + Glycylphenylalanine [cytosol] + H+ [cytosol] + phosphate [cytosol]. Glycyl-L-phenylalanine transport via ABC system, periplasmatic, no gene assigned.
- Glycylproline [extracellular space] <=> Glycylproline [periplasm]. Glycylproline diffusion extracellular to periplasm, no gene assigned.
- ATP [cytosol] + Glycylproline [periplasm] + H2O [cytosol] => ADP [cytosol] + Glycylproline [cytosol] + H+ [cytosol] + phosphate [cytosol]. Glycyl-L-proline transport via ABC system, periplasmatic, no gene assigned.